Taurine and hypotaurine metabolism in Streptococcus mutans GS-5
Subsystem of Path2Models BMID000000142789, a genome-scale metabolic model of Streptococcus mutans GS-5. It holds 4 reactions and 6 genes.
The model assigns no subsystems; reactions are grouped by the KEGG pathway of their KEGG reaction, so a group may be only a fragment of its pathway. Arrows are two-way because the pipeline did not curate directions.

1. acetyl-CoA:phosphate acetyltransferase, EC 2.3.1.8
   CoA + acetyl phosphate(2-) ⇌ acetyl-CoA(4-) + phosphate  (intracellular)
   Genes: SMUGS5_04595

2. ATP:acetate phosphotransferase, EC 2.7.2.1, 2.7.2.15
   acetyl phosphate(2-) + ADP ⇌ acetate + ATP  (intracellular)
   Genes: SMUGS5_08900

3. L-glutamate:NAD+ oxidoreductase (deaminating), EC 1.4.1.2, 1.4.1.3, 1.4.1.4
   H2O + NAD(+) + L-glutamate ⇌ H(+) + NADH(2-) + NH4(+) + 2-oxoglutarate  (intracellular)
   Genes: SMUGS5_04035 or SMUGS5_01510 or SMUGS5_01515

4. L-Alanine:NAD+ oxidoreductase (deaminating), EC 1.4.1.1
   H2O + L-alanine zwitterion + NAD(+) ⇌ H(+) + NADH(2-) + NH4(+) + pyruvate  (intracellular)
   Genes: SMUGS5_08205

Genes: SMUGS5_04595, SMUGS5_08900, SMUGS5_04035, SMUGS5_01510, SMUGS5_01515, SMUGS5_08205